Microbial metabolism in diverse environments - Pseudoalteromonas rubra (part 1 of 2)
KEGG pathway prr01120
Organism: Pseudoalteromonas rubra (Prokaryotes > Bacteria > other Gammaproteobacteria > Pseudoalteromonas)
The steps and any description are KEGG's general ones. This genome's genes are matched to them by orthology.
Class: Pathway map

Pentose phosphate pathway (Pentose phosphate cycle) (module M00004, complete in this genome)
Step 1: beta-D-Glucose 6-phosphate <=> D-Glucono-1,5-lactone 6-phosphate. beta-D-Glucose 6-phosphate + NADP+ <=> D-Glucono-1,5-lactone 6-phosphate + NADPH + H+ (R02736, EC 1.1.1.363, 1.1.1.49). Catalysed by glucose-6-phosphate 1-dehydrogenase: AT705_00320. Alternatively: beta-D-Glucose 6-phosphate + NAD+ <=> D-Glucono-1,5-lactone 6-phosphate + NADH + H+ (R10907, EC 1.1.1.363). Catalysed by glucose-6-phosphate 1-dehydrogenase: AT705_00320.
Step 2: D-Glucono-1,5-lactone 6-phosphate <=> 6-Phospho-D-gluconate. D-Glucono-1,5-lactone 6-phosphate + H2O <=> 6-Phospho-D-gluconate (R02035, EC 3.1.1.31). Catalysed by 6-phosphogluconolactonase: AT705_00325.
Step 3: 6-Phospho-D-gluconate <=> D-Ribulose 5-phosphate. 6-Phospho-D-gluconate + NADP+ <=> D-Ribulose 5-phosphate + CO2 + NADPH + H+ (R01528, EC 1.1.1.44). Catalysed by 6-phosphogluconate dehydrogenase: AT705_03410. Alternatively: 6-Phospho-D-gluconate + NAD+ <=> D-Ribulose 5-phosphate + CO2 + NADH + H+ (R10221, EC 1.1.1.343). Catalysed by 6-phosphogluconate dehydrogenase: AT705_03410.
Step 4: D-Ribulose 5-phosphate <=> D-Xylulose 5-phosphate (R01529, EC 5.1.3.1). Catalysed by ribulose-phosphate 3-epimerase: AT705_13095.
Step 5: From the product of step 3: D-Ribulose 5-phosphate <=> D-Ribose 5-phosphate. D-Ribose 5-phosphate <=> D-Ribulose 5-phosphate (R01056, EC 5.3.1.6). Catalysed by ribose 5-phosphate isomerase A: AT705_15815.
Step 6: D-Ribose 5-phosphate + D-Xylulose 5-phosphate <=> Sedoheptulose 7-phosphate + D-Glyceraldehyde 3-phosphate. Sedoheptulose 7-phosphate + D-Glyceraldehyde 3-phosphate <=> D-Ribose 5-phosphate + D-Xylulose 5-phosphate (R01641, EC 2.2.1.1). Catalysed by transketolase: AT705_06805, AT705_18645, AT705_18650.
Step 7: Sedoheptulose 7-phosphate + D-Glyceraldehyde 3-phosphate <=> D-Erythrose 4-phosphate + D-Fructose 6-phosphate (R08575, EC 2.2.1.2). Catalysed by transaldolase: AT705_16025.
Step 8: D-Erythrose 4-phosphate + D-Xylulose 5-phosphate <=> D-Fructose 6-phosphate + D-Glyceraldehyde 3-phosphate. D-Fructose 6-phosphate + D-Glyceraldehyde 3-phosphate <=> D-Erythrose 4-phosphate + D-Xylulose 5-phosphate (R01067, EC 2.2.1.1). Catalysed by transketolase: AT705_06805, AT705_18645, AT705_18650.
Step 9: D-Fructose 6-phosphate <=> alpha-D-Glucose 6-phosphate. alpha-D-Glucose 6-phosphate <=> D-Fructose 6-phosphate (R13199, EC 5.3.1.9). Catalysed by glucose-6-phosphate isomerase: pgi (AT705_00315).
Step 10: alpha-D-Glucose 6-phosphate <=> beta-D-Glucose 6-phosphate (R02739, EC 5.1.3.15, 5.3.1.9). Catalysed by glucose-6-phosphate 1-epimerase: AT705_11620; glucose-6-phosphate isomerase: pgi.

Methylcitrate cycle (module M00982, complete in this genome)
Step 1: Oxaloacetate + Propanoyl-CoA <=> 2-Methylcitrate. 2-Methylcitrate + CoA <=> Propanoyl-CoA + Oxaloacetate + H2O (R00931, EC 2.3.3.5). Catalysed by 2-methylcitrate synthase: AT705_24190.
Step 2: 2-Methylcitrate <=> 2-Methyl-trans-aconitate. 2-Methylcitrate <=> 2-Methyl-trans-aconitate + H2O (R11263, EC 4.2.1.117). Catalysed by 2-methylcitrate dehydratase (2-methyl-trans-aconitate forming): AT705_24195.
Step 3: 2-Methyl-trans-aconitate <=> (Z)-But-2-ene-1,2,3-tricarboxylate (R11264, EC 5.3.3.-). Catalysed by 2-methylaconitate isomerase: AT705_24200.
Step 4: (Z)-But-2-ene-1,2,3-tricarboxylate <=> (2S,3R)-3-Hydroxybutane-1,2,3-tricarboxylate. (2S,3R)-3-Hydroxybutane-1,2,3-tricarboxylate <=> (Z)-But-2-ene-1,2,3-tricarboxylate + H2O (R04425, EC 4.2.1.99). Catalysed by aconitate hydratase 2 / 2-methylisocitrate dehydratase: AT705_03685.
Step 5: (2S,3R)-3-Hydroxybutane-1,2,3-tricarboxylate <=> Succinate. (2S,3R)-3-Hydroxybutane-1,2,3-tricarboxylate <=> Pyruvate + Succinate (R00409, EC 4.1.3.30). Catalysed by isocitrate/methylisocitrate lyase: AT705_22340; methylisocitrate lyase: prpB (AT705_24185).
Step 6: Succinate <=> Fumarate. Quinone + Succinate <=> Hydroquinone + Fumarate (R02164, EC 1.3.5.1). Catalysed by succinate dehydrogenase flavoprotein subunit: sdhA (AT705_04180); succinate dehydrogenase iron-sulfur subunit: sdhB (AT705_04175); succinate dehydrogenase cytochrome b subunit: AT705_04190; succinate dehydrogenase membrane anchor subunit: sdhD (AT705_04185).
Step 7: Fumarate <=> (S)-Malate. (S)-Malate <=> Fumarate + H2O (R01082, EC 4.2.1.2). Catalysed by fumarate hydratase, class I: AT705_04900; fumarate hydratase, class II: aspA (AT705_12360).
Step 8: (S)-Malate <=> Oxaloacetate. (S)-Malate + NAD+ <=> Oxaloacetate + NADH + H+ (R00342, EC 1.1.1.37). Catalysed by malate dehydrogenase: AT705_15805.

Entner-Doudoroff pathway, glucose-6P => glyceraldehyde-3P + pyruvate (module M00008, complete in this genome)
Step 1: beta-D-Glucose 6-phosphate <=> D-Glucono-1,5-lactone 6-phosphate. Reaction R02736 (AT705_00320), as in step 1 of module M00004.
Step 2: D-Glucono-1,5-lactone 6-phosphate <=> 6-Phospho-D-gluconate. Reaction R02035 (AT705_00325), as in step 2 of module M00004.
Step 3: 6-Phospho-D-gluconate <=> 2-Dehydro-3-deoxy-6-phospho-D-gluconate. 6-Phospho-D-gluconate <=> 2-Dehydro-3-deoxy-6-phospho-D-gluconate + H2O (R02036, EC 4.2.1.12). Catalysed by phosphogluconate dehydratase: AT705_01425.
Step 4: 2-Dehydro-3-deoxy-6-phospho-D-gluconate <=> D-Glyceraldehyde 3-phosphate + Pyruvate (R05605, EC 4.1.2.14). Catalysed by 2-dehydro-3-deoxyphosphogluconate aldolase / (4S)-4-hydroxy-2-oxoglutarate aldolase: AT705_01430.

Assimilatory sulfate reduction, sulfate => H2S (module M00176, complete in this genome)
Step 1: Sulfate <=> Adenylyl sulfate. ATP + Sulfate <=> Diphosphate + Adenylyl sulfate (R00529, EC 2.7.7.4). Catalysed by sulfate adenylyltransferase subunit 1: AT705_13410; sulfate adenylyltransferase subunit 2: AT705_13415.
Step 2: Adenylyl sulfate <=> 3'-Phosphoadenylyl sulfate. ATP + Adenylyl sulfate <=> ADP + 3'-Phosphoadenylyl sulfate (R00509, EC 2.7.1.25). Catalysed by adenylylsulfate kinase: AT705_13400.
Step 3: 3'-Phosphoadenylyl sulfate <=> Sulfite. Thioredoxin + 3'-Phosphoadenylyl sulfate <=> Thioredoxin disulfide + Sulfite + Adenosine 3',5'-bisphosphate (R02021, EC 1.8.4.8). Catalysed by phosphoadenosine phosphosulfate reductase: AT705_10690.
Step 4: Sulfite <=> Hydrogen sulfide. Hydrogen sulfide + 3 NADP+ + 3 H2O <=> Sulfite + 3 NADPH + 3 H+ (R00858, EC 1.8.1.2). Catalysed by sulfite reductase (NADPH) flavoprotein alpha-component: AT705_10700; sulfite reductase (NADPH) hemoprotein beta-component: AT705_10695.

Phosphate acetyltransferase-acetate kinase pathway, acetyl-CoA => acetate (module M00579, complete in this genome)
Step 1: Acetyl-CoA <=> Acetyl phosphate. Acetyl-CoA + Orthophosphate <=> CoA + Acetyl phosphate (R00230, EC 2.3.1.8). Catalysed by phosphate acetyltransferase: AT705_04510.
Step 2: Acetyl phosphate <=> Acetate. ATP + Acetate <=> ADP + Acetyl phosphate (R00315, EC 2.7.2.1). Catalysed by acetate kinase: AT705_04505.

Reductive pentose phosphate cycle (Calvin cycle) (module M00165, partly present)
Step 1: CO2 + D-Ribulose 1,5-bisphosphate <=> 3-Phospho-D-glycerate. Reaction R00024. No gene is listed for this step.
Step 2: 3-Phospho-D-glycerate <=> 3-Phospho-D-glyceroyl phosphate. ATP + 3-Phospho-D-glycerate <=> ADP + 3-Phospho-D-glyceroyl phosphate (R01512, EC 2.7.2.3). Catalysed by phosphoglycerate kinase: AT705_09405.
Step 3: 3-Phospho-D-glyceroyl phosphate <=> D-Glyceraldehyde 3-phosphate. D-Glyceraldehyde 3-phosphate + Orthophosphate + NAD+ <=> 3-Phospho-D-glyceroyl phosphate + NADH + H+ (R01061, EC 1.2.1.12). Catalysed by glyceraldehyde 3-phosphate dehydrogenase (phosphorylating): AT705_00875, gapA (AT705_01435).
Step 4: D-Glyceraldehyde 3-phosphate <=> Glycerone phosphate (R01015, EC 5.3.1.1). Catalysed by triosephosphate isomerase (TIM): AT705_00380.
Step 5: D-Glyceraldehyde 3-phosphate + Glycerone phosphate <=> D-Fructose 1,6-bisphosphate. D-Fructose 1,6-bisphosphate <=> Glycerone phosphate + D-Glyceraldehyde 3-phosphate (R01068, EC 4.1.2.13). Catalysed by fructose-bisphosphate aldolase, class II: AT705_09400.
Step 6: D-Fructose 1,6-bisphosphate <=> D-Fructose 6-phosphate. D-Fructose 1,6-bisphosphate + H2O <=> D-Fructose 6-phosphate + Orthophosphate (R00762, EC 3.1.3.11). Catalysed by fructose-1,6-bisphosphatase I: AT705_14400.
Step 7: D-Fructose 6-phosphate + D-Glyceraldehyde 3-phosphate <=> D-Erythrose 4-phosphate + D-Xylulose 5-phosphate. Reaction R01067 (AT705_06805, AT705_18645, AT705_18650), as in step 8 of module M00004.
Step 8: D-Erythrose 4-phosphate + Glycerone phosphate <=> Sedoheptulose 1,7-bisphosphate. Sedoheptulose 1,7-bisphosphate <=> Glycerone phosphate + D-Erythrose 4-phosphate (R01829, EC 4.1.2.13). Catalysed by fructose-bisphosphate aldolase, class II: AT705_09400.
Step 9: From the product of step 7: D-Erythrose 4-phosphate + D-Fructose 6-phosphate <=> Sedoheptulose 7-phosphate + D-Glyceraldehyde 3-phosphate. Reaction R08575 (AT705_16025), as in step 7 of module M00004.
Step 10: From the product of step 8: Sedoheptulose 1,7-bisphosphate <=> Sedoheptulose 7-phosphate. Reaction R01845. No gene is listed for this step.
Step 11: Sedoheptulose 7-phosphate + D-Glyceraldehyde 3-phosphate <=> D-Ribose 5-phosphate + D-Xylulose 5-phosphate. Reaction R01641 (AT705_06805, AT705_18645, AT705_18650), as in step 6 of module M00004.
Step 12: D-Ribose 5-phosphate <=> D-Ribulose 5-phosphate. Reaction R01056 (AT705_15815), as in step 5 of module M00004.
Step 13: From the product of step 11: D-Xylulose 5-phosphate <=> D-Ribulose 5-phosphate. Reaction R01529 (AT705_13095), as in step 4 of module M00004.
Step 14: D-Ribulose 5-phosphate <=> D-Ribulose 1,5-bisphosphate. ATP + D-Ribulose 5-phosphate <=> ADP + D-Ribulose 1,5-bisphosphate (R01523, EC 2.7.1.19). Catalysed by phosphoribulokinase: AT705_10270.

Reductive citrate cycle (Arnon-Buchanan cycle) (module M00173, partly present)
Step 1: Acetyl-CoA <=> Pyruvate. Reaction R01196 or R10866. No gene is listed for this step.
Step 2: Pyruvate <=> Phosphoenolpyruvate. ATP + Pyruvate + H2O <=> AMP + Phosphoenolpyruvate + Orthophosphate (R00199, EC 2.7.9.2). Catalysed by pyruvate, water dikinase: AT705_22265.
Step 3: Phosphoenolpyruvate <=> Oxaloacetate. Orthophosphate + Oxaloacetate <=> H2O + Phosphoenolpyruvate + CO2 (R00345, EC 4.1.1.31). Catalysed by phosphoenolpyruvate carboxylase: AT705_21480.
Step 4: Oxaloacetate <=> (S)-Malate. Reaction R00342 (AT705_15805), as in step 8 of module M00982.
Step 5: (S)-Malate <=> Fumarate. Reaction R01082 (AT705_04900, aspA), as in step 7 of module M00982.
Step 6: Fumarate <=> Succinate. Reaction R02164 (sdhA, sdhB, AT705_04190, sdhD), as in step 6 of module M00982.
Step 7: Succinate <=> Succinyl-CoA. ATP + Succinate + CoA <=> ADP + Orthophosphate + Succinyl-CoA (R00405, EC 6.2.1.5). Catalysed by succinyl-CoA synthetase alpha subunit: AT705_04155; succinyl-CoA synthetase beta subunit: sucC (AT705_04160).
Step 8: Succinyl-CoA <=> 2-Oxoglutarate. Reaction R01197. No gene is listed for this step.
Step 9: 2-Oxoglutarate <=> Isocitrate. Isocitrate + NADP+ <=> 2-Oxoglutarate + CO2 + NADPH + H+ (R00267, EC 1.1.1.42). Catalysed by isocitrate dehydrogenase: AT705_01315.
Step 10: Isocitrate <=> cis-Aconitate. Isocitrate <=> cis-Aconitate + H2O (R01900, EC 4.2.1.3). Catalysed by aconitate hydratase 2 / 2-methylisocitrate dehydratase: AT705_03685.
Step 11: cis-Aconitate <=> Citrate. Citrate <=> cis-Aconitate + H2O (R01325, EC 4.2.1.3). Catalysed by aconitate hydratase 2 / 2-methylisocitrate dehydratase: AT705_03685.
Step 12: Citrate <=> (3S)-Citryl-CoA. Reaction R01322. No gene is listed for this step.
Step 13: (3S)-Citryl-CoA <=> Oxaloacetate + Acetyl-CoA. Reaction R00354. No gene is listed for this step.

Formaldehyde assimilation, serine pathway (module M00346, partly present)
Step 1: Glycine <=> L-Serine. 5,10-Methylenetetrahydrofolate + Glycine + H2O <=> Tetrahydrofolate + L-Serine (R00945, EC 2.1.2.1). Catalysed by glycine hydroxymethyltransferase: glyA (AT705_07405).
Step 2: L-Serine <=> Hydroxypyruvate. Reaction R00588. No gene is listed for this step.
Step 3: Hydroxypyruvate <=> D-Glycerate. D-Glycerate + NAD+ <=> Hydroxypyruvate + NADH + H+ (R01388, EC 1.1.1.29, 1.1.1.81). Catalysed by glycerate dehydrogenase: AT705_17400; glyoxylate/hydroxypyruvate reductase: AT705_06420.
Step 4: D-Glycerate <=> 2-Phospho-D-glycerate. Reaction R08572. No gene is listed for this step.
Step 5: 2-Phospho-D-glycerate <=> Phosphoenolpyruvate. 2-Phospho-D-glycerate <=> Phosphoenolpyruvate + H2O (R00658, EC 4.2.1.11). Catalysed by enolase 1/2/3: eno (AT705_16965).
Step 6: Phosphoenolpyruvate <=> Oxaloacetate. Reaction R00345 (AT705_21480), as in step 3 of module M00173.
Step 7: Oxaloacetate <=> (S)-Malate. Reaction R00342 (AT705_15805), as in step 8 of module M00982.
Step 8: (S)-Malate <=> L-Malyl-CoA. Reaction R01256. No gene is listed for this step.
Step 9: L-Malyl-CoA <=> Glyoxylate. Reaction R00473. No gene is listed for this step.
Step 10: Glyoxylate <=> Glycine. Reaction R00588. No gene is listed for this step.

Further reactions
- Acetyl-CoA <=> Malonyl-CoA. ATP + Acetyl-CoA + HCO3- <=> ADP + Orthophosphate + Malonyl-CoA (R00742, EC 6.4.1.2). Catalysed by acetyl-CoA carboxylase, biotin carboxylase subunit: AT705_10450; acetyl-CoA carboxylase carboxyl transferase subunit alpha: AT705_19130; acetyl-CoA carboxylase carboxyl transferase subunit beta: AT705_07120; acetyl-CoA carboxylase biotin carboxyl carrier protein: AT705_10445.
- 3-Hydroxypropionyl-CoA <=> Propenoyl-CoA. 3-Hydroxypropionyl-CoA <=> Propenoyl-CoA + H2O (R03045, EC 4.2.1.17). Catalysed by 3-hydroxyacyl-CoA dehydrogenase / enoyl-CoA hydratase / 3-hydroxybutyryl-CoA epimerase: fadJ (AT705_05345); 3-hydroxyacyl-CoA dehydrogenase / enoyl-CoA hydratase / 3-hydroxybutyryl-CoA epimerase / enoyl-CoA isomerase: fadB (AT705_12210).
- Crotonoyl-CoA <=> (S)-3-Hydroxybutanoyl-CoA. (S)-3-Hydroxybutanoyl-CoA <=> Crotonoyl-CoA + H2O (R03026, EC 4.2.1.17). Catalysed by 3-hydroxyacyl-CoA dehydrogenase / enoyl-CoA hydratase / 3-hydroxybutyryl-CoA epimerase: fadJ; 3-hydroxyacyl-CoA dehydrogenase / enoyl-CoA hydratase / 3-hydroxybutyryl-CoA epimerase / enoyl-CoA isomerase: fadB.
- (S)-3-Hydroxybutanoyl-CoA <=> Acetoacetyl-CoA. (S)-3-Hydroxybutanoyl-CoA + NAD+ <=> Acetoacetyl-CoA + NADH + H+ (R01975, EC 1.1.1.35). Catalysed by 3-hydroxyacyl-CoA dehydrogenase / enoyl-CoA hydratase / 3-hydroxybutyryl-CoA epimerase: fadJ; 3-hydroxyacyl-CoA dehydrogenase / enoyl-CoA hydratase / 3-hydroxybutyryl-CoA epimerase / enoyl-CoA isomerase: fadB.
- Acetoacetyl-CoA <=> Acetyl-CoA. 2 Acetyl-CoA <=> CoA + Acetoacetyl-CoA (R00238, EC 2.3.1.16, 2.3.1.9). Catalysed by acetyl-CoA C-acetyltransferase: AT705_04285; acetyl-CoA acyltransferase: AT705_05350, fadA (AT705_12205).
- 2-Hydroxymuconate <=> gamma-Oxalocrotonate (R03966, EC 5.3.2.6). Catalysed by 4-oxalocrotonate tautomerase: AT705_08285, AT705_17205.
- 4-Hydroxy-2-oxopentanoate <=> Pyruvate + Acetaldehyde. Acetaldehyde + Pyruvate <=> 4-Hydroxy-2-oxopentanoate (R00750, EC 4.1.3.39). Catalysed by 4-hydroxy 2-oxovalerate aldolase: AT705_01610.
- 2-Hydroxy-5-methyl-cis,cis-muconate <=> 2-Oxo-5-methyl-cis-muconate (R05389, EC 5.3.2.6). Catalysed by 4-oxalocrotonate tautomerase: AT705_08285, AT705_17205.
- Acetoacetyl-CoA <=> (R)-3-Hydroxybutanoyl-CoA. (R)-3-Hydroxybutanoyl-CoA + NADP+ <=> Acetoacetyl-CoA + NADPH + H+ (R01977, EC 1.1.1.36). Catalysed by acetoacetyl-CoA reductase: AT705_07025.
- Oxaloacetate + Acetyl-CoA <=> Citrate. Citrate + CoA <=> Acetyl-CoA + H2O + Oxaloacetate (R00351, EC 2.3.3.1, 2.3.3.5). Catalysed by citrate synthase: gltA (AT705_04195); 2-methylcitrate synthase: AT705_24190.
- Isocitrate <=> Oxalosuccinate. Isocitrate + NADP+ <=> Oxalosuccinate + NADPH + H+ (R01899, EC 1.1.1.42). Catalysed by isocitrate dehydrogenase: AT705_01315.
- Oxalosuccinate <=> 2-Oxoglutarate. Oxalosuccinate <=> 2-Oxoglutarate + CO2 (R00268, EC 1.1.1.42). Catalysed by isocitrate dehydrogenase: AT705_01315.
- 2-Oxoglutarate <=> L-Glutamate. L-Glutamate + NADP+ + H2O <=> 2-Oxoglutarate + Ammonia + NADPH + H+ (R00248, EC 1.4.1.13). Catalysed by glutamate synthase (NADPH) large chain: gltB (AT705_05795); glutamate synthase (NADPH) small chain: AT705_05790.
- 5-Oxopentanoate <=> Glutarate. 5-Oxopentanoate + NAD+ + H2O <=> Glutarate + NADH + H+ (R02401, EC 1.2.1.20). Catalysed by succinate-semialdehyde dehydrogenase / glutarate-semialdehyde dehydrogenase: gabD (AT705_08645).
- L-Lysine <=> D-Lysine (R00460, EC 5.1.1.10). Catalysed by amino-acid racemase: AT705_21195.
- (R)-2-Hydroxyglutarate <=> 2-Oxoglutarate (R13036, EC 1.1.-.-). Catalysed by (R)-2-hydroxyglutarate dehydrogenase: AT705_22260.
- 5-Carboxy-2-pentenoyl-CoA <=> (3S)-3-Hydroxyadipyl-CoA. 5-Carboxy-2-pentenoyl-CoA + H2O <=> (3S)-3-Hydroxyadipyl-CoA (R06942, EC 4.2.1.17). Catalysed by 3-hydroxyacyl-CoA dehydrogenase / enoyl-CoA hydratase / 3-hydroxybutyryl-CoA epimerase: fadJ; 3-hydroxyacyl-CoA dehydrogenase / enoyl-CoA hydratase / 3-hydroxybutyryl-CoA epimerase / enoyl-CoA isomerase: fadB.
- (3S)-3-Hydroxyadipyl-CoA <=> 3-Oxoadipyl-CoA. (3S)-3-Hydroxyadipyl-CoA + NAD+ <=> 3-Oxoadipyl-CoA + NADH + H+ (R06941, EC 1.1.1.35). Catalysed by 3-hydroxyacyl-CoA dehydrogenase / enoyl-CoA hydratase / 3-hydroxybutyryl-CoA epimerase: fadJ; 3-hydroxyacyl-CoA dehydrogenase / enoyl-CoA hydratase / 3-hydroxybutyryl-CoA epimerase / enoyl-CoA isomerase: fadB.
- 3-Oxoadipyl-CoA <=> Succinyl-CoA. Succinyl-CoA + Acetyl-CoA <=> CoA + 3-Oxoadipyl-CoA (R00829, EC 2.3.1.16). Catalysed by acetyl-CoA acyltransferase: AT705_05350, fadA.
- Acetate <=> Acetyl-CoA. ATP + Acetate + CoA <=> AMP + Diphosphate + Acetyl-CoA (R00235, EC 6.2.1.1). Catalysed by acetyl-CoA synthetase: AT705_15040.
- 10-Formyltetrahydrofolate <=> 5,10-Methenyltetrahydrofolate. 5,10-Methenyltetrahydrofolate + H2O <=> 10-Formyltetrahydrofolate + H+ (R01655, EC 3.5.4.9). Catalysed by methylenetetrahydrofolate dehydrogenase (NADP+) / methenyltetrahydrofolate cyclohydrolase: AT705_16715.
- 5,10-Methenyltetrahydrofolate <=> 5,10-Methylenetetrahydrofolate. 5,10-Methylenetetrahydrofolate + NADP+ <=> 5,10-Methenyltetrahydrofolate + NADPH (R01220, EC 1.5.1.5). Catalysed by methylenetetrahydrofolate dehydrogenase (NADP+) / methenyltetrahydrofolate cyclohydrolase: AT705_16715.
- (2R)-3-Sulfolactate <=> 3-Sulfopyruvate. (2R)-3-Sulfolactate + NAD+ <=> 3-Sulfopyruvate + NADH + H+ (R07136, EC 1.1.1.37). Catalysed by malate dehydrogenase: AT705_15805.
- L-Aspartate <=> 4-Phospho-L-aspartate. ATP + L-Aspartate <=> ADP + 4-Phospho-L-aspartate (R00480, EC 2.7.2.4). Catalysed by aspartate kinase: AT705_04445, AT705_07635; bifunctional aspartokinase / homoserine dehydrogenase 1: thrA (AT705_07420); bifunctional aspartokinase / homoserine dehydrogenase 2: AT705_13030.
- 4-Phospho-L-aspartate <=> L-Aspartate 4-semialdehyde. L-Aspartate 4-semialdehyde + Orthophosphate + NADP+ <=> 4-Phospho-L-aspartate + NADPH + H+ (R02291, EC 1.2.1.11). Catalysed by aspartate-semialdehyde dehydrogenase: AT705_07135, AT705_22210.
- 5-Carboxymethyl-2-hydroxymuconate <=> 5-Carboxy-2-oxohept-3-enedioate (R04379, EC 5.3.3.10). Catalysed by 5-carboxymethyl-2-hydroxymuconate isomerase: AT705_14795.
- 3-Oxopropanoate <=> Acetyl-CoA. 3-Oxopropanoate + CoA + NAD+ <=> Acetyl-CoA + CO2 + NADH + H+ (R00705, EC 1.2.1.18, 1.2.1.27). Catalysed by malonate-semialdehyde dehydrogenase (acetylating) / methylmalonate-semialdehyde dehydrogenase: AT705_04280.
- 3-Oxopropanoate <=> Acetyl-CoA. 3-Oxopropanoate + CoA + NADP+ <=> Acetyl-CoA + CO2 + NADPH + H+ (R00706, EC 1.2.1.18). Catalysed by malonate-semialdehyde dehydrogenase (acetylating) / methylmalonate-semialdehyde dehydrogenase: AT705_04280.
- D-Fructose 6-phosphate <=> D-Fructose 1,6-bisphosphate. ATP + D-Fructose 6-phosphate <=> ADP + D-Fructose 1,6-bisphosphate (R00756, EC 2.7.1.11). Catalysed by 6-phosphofructokinase 1: AT705_06720.
- Oxaloacetate <=> Phosphoenolpyruvate. ATP + Oxaloacetate <=> ADP + Phosphoenolpyruvate + CO2 (R00341, EC 4.1.1.49). Catalysed by phosphoenolpyruvate carboxykinase (ATP): AT705_13685.
- (S)-Malate <=> Pyruvate + CO2. (S)-Malate + NADP+ <=> Pyruvate + CO2 + NADPH + H+ (R00216, EC 1.1.1.40). Catalysed by malate dehydrogenase (oxaloacetate-decarboxylating)(NADP+): AT705_13015.
- Glycolate <=> Glyoxylate. Glycolate + NADP+ <=> Glyoxylate + NADPH + H+ (R00465, EC 1.1.1.79). Catalysed by glyoxylate/hydroxypyruvate reductase: AT705_06420.
- Glycolate <=> Glyoxylate. Glycolate + NAD+ <=> Glyoxylate + NADH + H+ (R00717, EC 1.1.1.29). Catalysed by glycerate dehydrogenase: AT705_17400.
- Fumarate + Acetoacetate <=> 4-Fumarylacetoacetate. Acetoacetate + Fumarate <=> 4-Fumarylacetoacetate + H2O (R01364, EC 3.7.1.2). Catalysed by fumarylacetoacetase: AT705_18215.
- (S)-Malate <=> Glyoxylate. (S)-Malate + CoA <=> Acetyl-CoA + H2O + Glyoxylate (R00472, EC 2.3.3.9). Catalysed by malate synthase: AT705_22345.
- Pyruvate <=> Phosphoenolpyruvate. ATP + Pyruvate <=> ADP + Phosphoenolpyruvate (R00200, EC 2.7.1.40). Catalysed by pyruvate kinase: AT705_03415.
